TBE6-bin-10 (celawson87/reverseEcology): Ether lipid metabolism
Organism: an organism or community that the file does not name
4 reactions and 2 genes.
The model file names no subsystems; reactions are grouped by the subsystem or pathway that their identifiers have in BiGG, VMH, KEGG or MetaCyc, so a group may be only a fragment of its pathway.

reaction | equation | compartment | EC | gene rule | PMID
rxn07266 | CDPcholine + 1-Alkyl-2-acylglycerol ⇌ CMP + H+ + 1-Radyl-2-acyl-sn-glycero-3-phosphocholine | cytosol | 2.7.8.2 | TBE6-bin-10_CDS_3962 | -
rxn07261 | CMP + 2 H+ + Plasmenylethanolamine ⇌ CDPethanolamine + 1-Alkenyl-2-acylglycerol | cytosol | 2.7.8.1 | TBE6-bin-10_CDS_5346 | -
CDPethanolamine 1 alkyl 2 acylglycerol ethanolaminephosphotransferase | CDPethanolamine + 1-Alkyl-2-acylglycerol ⇌ CMP + 2 H+ + 1-Alkyl-2-acylglycerophosphoethanolamine | cytosol | 2.7.8.1 | TBE6-bin-10_CDS_5346 | -
CDP-choline:1-alkyl-2-acetylglycerol cholinephosphotransferase | CDPcholine + 1-Alkyl-2-acetyl-sn-glycerol ⇌ CMP + H+ + 2-Acetyl-1-alkyl-sn-glycero-3-phosphocholine | cytosol | 2.7.8.2 | TBE6-bin-10_CDS_3962 | -